One subsystem of AGORA 1.03 Staphylococcus aureus subsp. aureus USA300_FPR3757, a genome-scale metabolic model of Staphylococcus aureus subsp. aureus USA300_FPR3757: 5 reactions and 6 genes.

reaction | equation | compartment | EC | gene rule | PMID
L-arabinitol:NADP oxidoreductase | L-arabinitol + NADP+ ⇌ L-arabinose + H+ + NADPH | cytosol | - | g.1556.peg.2022 or g.1556.peg.915 | -
L-arabinose isomerase | L-arabinose ⇌ L-Ribulose | cytosol | 5.3.1.4, 5.3.1.5 | g.1556.peg.1319 | -
D ribose aldose ketose isomerase | D-ribose ⇌ D-ribulose | cytosol | - | g.1556.peg.341 | -
L-ribulose-5-phosphate 3-epimerase | L-Ribulose 5-phosphate ⇌ L-Xylulose 5-phosphate | cytosol | - | 451515.3.peg.1226 | -
xylose isomerase | aldehydo-D-xylose ⇌ D-xylulose | cytosol | 5.3.1.5 | g.1556.peg.2574 | -

Subsystem: Pentose and glucuronate interconversions